filtered-Reactions.tbl (DriesClose/Validation-PaRMMoSaHN): PWY-8279
Organism: an organism or community that the file does not name
36 reactions and 6 genes.

reaction | equation | compartment | EC | gene rule | PMID
(3R)-3-Hydroxybutanoyl-[acyl-carrier-protein] hydro-lyase | (R)-3-Hydroxybutanoyl-[acyl-carrier protein] -> H2O + But-2-enoyl-[acyl-carrier protein] | cytosol | 4.2.1.59, 4.2.1.58, 4.2.1.60, 4.2.1.61 | MAHDIM_03190 or MAHDIM_04635 | -
3-hydroxyacyl-[acyl-carrier-protein] dehydratase (n-C4:0) | (R)-3-Hydroxyacyl-[acyl-carrier protein] <-> H2O + But-2-enoyl-[acyl-carrier protein] | cytosol | 4.2.1.59, 4.2.1.58, 4.2.1.60, 4.2.1.61 | MAHDIM_03190 or MAHDIM_04635 | -
(3R)-3-Hydroxybutanoyl-[acyl-carrier-protein] hydro-lyase | D-3-Hydroxyhexanoyl-[acp] <-> H2O + (2E)-Hexenoyl-[acp] | cytosol | 4.2.1.59, 4.2.1.58, 4.2.1.60, 4.2.1.61 | MAHDIM_03190 or MAHDIM_04390 or MAHDIM_04635 | -
Hexanoyl-[acyl-carrier protein]:oxoacyl- and enoyl-reducing and thioester-hydrolysing) | H+ + NADPH + (2E)-Hexenoyl-[acp] -> NADP + Hexanoyl-ACP | cytosol | 1.3.1.10, 1.3.1.104, 1.3.1.39 | MAHDIM_03195 or MAHDIM_04390 | -
hexanoyl-[acyl-carrier protein]:malonyl-[acyl-carrier-protein] C-acyltransferase (decarboxylating) | H+ + Hexanoyl-ACP + Malonyl-acyl-carrierprotein- -> CO2 + 3-oxooctanoyl-acp + ACP | cytosol | 2.3.1.180 | MAHDIM_04390 or MAHDIM_04605 or MAHDIM_04625 | -
(3R)-3-Hydroxypalmitoyl-[acyl-carrier-protein] hydro-lyase | R-3-hydroxypalmitoyl-acyl-carrierprotein- <-> H2O + (2E)-Hexadecenoyl-[acp] | cytosol | 4.2.1.59, 4.2.1.58, 4.2.1.60, 4.2.1.61 | MAHDIM_03190 or MAHDIM_04390 or MAHDIM_04635 | -
trans hexadecenoyl-[acp] reductase (NADPH, B-specific) | H+ + NADPH + (2E)-Hexadecenoyl-[acp] <-> NADP + Palmitoyl-ACP | cytosol | 1.3.1.10, 1.3.1.104, 1.3.1.39 | MAHDIM_03195 | -
3-oxoacyl-[acyl-carrier-protein] synthase (n-C18:0) | H+ + Malonyl-acyl-carrierprotein- + Palmitoyl-ACP -> CO2 + ACP + 3-Oxooctadecanoyl-[acyl-carrier protein] | cytosol | 2.3.1.179, 2.3.1.41 | MAHDIM_04625 | -
(3R)-3-Hydroxybutanoyl-[acyl-carrier-protein] hydro-lyase | (R)-3-Hydroxydecanoyl-[acyl-carrier protein] <-> H2O + (2E)-Decenoyl-[acp] | cytosol | 4.2.1.59, 4.2.1.58, 4.2.1.60, 4.2.1.61 | MAHDIM_03190 or MAHDIM_04390 or MAHDIM_04635 | -
(3R)-3-Hydroxybutanoyl-[acyl-carrier-protein] hydro-lyase | (R)-3-Hydroxyoctanoyl-[acyl-carrier protein] -> H2O + (2E)-Octenoyl-[acp] | cytosol | 4.2.1.59, 4.2.1.58, 4.2.1.60, 4.2.1.61 | MAHDIM_03190 or MAHDIM_04390 or MAHDIM_04635 | -
Octanoyl-[acyl-carrier protein]:malonyl-CoA C-acyltransferase(decarboxylating, oxoacyl- and enoyl-reducing and thioester-hydrolysing) | H+ + NADPH + (2E)-Octenoyl-[acp] -> NADP + Octanoyl-ACP | cytosol | 1.3.1.10, 1.3.1.104, 1.3.1.39 | MAHDIM_03195 or MAHDIM_04390 | -
Octanoyl-[acyl-carrier protein]:malonyl-[acyl-carrier-protein] C-acyltransferase (decarboxylating) | H+ + Octanoyl-ACP + Malonyl-acyl-carrierprotein- -> CO2 + 3-oxodecanoyl-acp + ACP | cytosol | 2.3.1.180 | MAHDIM_04390 or MAHDIM_04605 or MAHDIM_04625 | -
(3R)-3-Hydroxypalmitoyl-[acyl-carrier-protein] hydro-lyase | HMA <-> H2O + (2E)-Tetradecenoyl-[acp] | cytosol | 4.2.1.59, 4.2.1.58, 4.2.1.60, 4.2.1.61 | MAHDIM_03190 or MAHDIM_04390 or MAHDIM_04635 | -
Tetradecanoyl-[acyl-carrier protein]:malonyl-[acyl-carrier-protein] C-acyltransferase (decarboxylating) | H+ + Myristoyl-ACP + Malonyl-acyl-carrierprotein- -> CO2 + 3-oxohexadecanoyl-acp + ACP | cytosol | 2.3.1.180 | MAHDIM_04390 or MAHDIM_04605 or MAHDIM_04625 | -
butyryl-[acyl-carrier protein]:malonyl-[acyl-carrier-protein] C-acyltransferase (decarboxylating) | H+ + Butyryl-ACP + Malonyl-acyl-carrierprotein- -> CO2 + 3-Oxohexanoyl-[acp] + ACP | cytosol | 2.3.1.180 | MAHDIM_04390 or MAHDIM_04605 or MAHDIM_04625 | -
Decanoyl-[acyl-carrier protein]:malonyl-[acyl-carrier-protein] C-acyltransferase (decarboxylating) | H+ + Decanoyl-ACP + Malonyl-acyl-carrierprotein- -> CO2 + 3-oxododecanoyl-acp + ACP | cytosol | 2.3.1.180 | MAHDIM_04390 or MAHDIM_04605 or MAHDIM_04625 | -
Dodecanoyl-[acyl-carrier protein]: malonyl-CoA C-acyltransferase(decarboxylating, oxoacyl- and enoyl-reducing and thioester-hydrolysing) | H+ + NADPH + (2E)-Dodecenoyl-[acp] -> NADP + Dodecanoyl-ACP | cytosol | 1.3.1.10, 1.3.1.104, 1.3.1.39 | MAHDIM_03195 or MAHDIM_04390 | -
dodecanoyl-[acyl-carrier-protein]:malonyl-[acyl-carrier-protein] C-acyltransferase (decarboxylating) | H+ + Dodecanoyl-ACP + Malonyl-acyl-carrierprotein- -> CO2 + 3-oxotetradecanoyl-acp + ACP | cytosol | 2.3.1.180 | MAHDIM_04390 or MAHDIM_04605 or MAHDIM_04625 | -
Acyl-[acyl-carrier protein]:NADP+ oxidoreductase (A-specific) | H+ + NADPH + trans-2,3-Dehydroacyl-[acyl-carrier protein] -> NADP + Acyl-[acyl-carrier protein] | cytosol | 1.3.1.10, 1.3.1.104, 1.3.1.39 | MAHDIM_03195 | -
(3R)-3-Hydroxypalmitoyl-[acyl-carrier protein] hydro-lyase | R-3-hydroxypalmitoyl-acyl-carrierprotein- <-> H2O + 2-Hexadecenoyl-[acyl-carrier protein] | cytosol | 4.2.1.59, 4.2.1.58, 4.2.1.60, 4.2.1.61 | MAHDIM_03190 or MAHDIM_04635 | -
3-hydroxyacyl-[acyl-carrier-protein] dehydratase (n-C12:1) | (R)-3-hydroxy-cis-dodec-5-enoyl-[acyl-carrier protein] -> H2O + trans-3-cis-5-dodecenoyl-[acyl-carrier protein] | cytosol | 4.2.1.59, 4.2.1.58, 4.2.1.60, 4.2.1.61 | MAHDIM_03190 or MAHDIM_04635 | -
3-hydroxyacyl-[acyl-carrier-protein] dehydratase (n-C14:1) | (R)-3-hydroxy-cis-myristol-7-eoyl-[acyl-carrier protein] -> H2O + trans-3-cis-7-myristoleoyl-[acyl-carrier protein] | cytosol | 4.2.1.59, 4.2.1.58, 4.2.1.60, 4.2.1.61 | MAHDIM_03190 or MAHDIM_04635 | -
3-hydroxyacyl-[acyl-carrier-protein] dehydratase (n-C16:1) | (R)-3-hydroxy-cis-palm-9-eoyl-[acyl-carrier protein] -> H2O + trans-3-cis-9-palmitoleoyl-[acyl-carrier protein] | cytosol | 4.2.1.59, 4.2.1.58, 4.2.1.60, 4.2.1.61 | MAHDIM_03190 or MAHDIM_04635 | -
3-hydroxyacyl-[acyl-carrier-protein] dehydratase (n-C18:0) | R-3-Hydroxyoctadecanoyl-acyl-carrierprotein- -> H2O + trans-octadec-2-enoyl-[acyl-carrier protein] | cytosol | 4.2.1.59, 4.2.1.58, 4.2.1.60, 4.2.1.61 | MAHDIM_03190 or MAHDIM_04635 | -
3-hydroxyacyl-[acyl-carrier-protein] dehydratase (n-C18:1) | (R)-3-hydroxy-cis-vacc-11-enoyl-[acyl-carrier protein] -> H2O + trans-3-cis-11-vacceoyl-[acyl-carrier protein] | cytosol | 4.2.1.59, 4.2.1.58, 4.2.1.60, 4.2.1.61 | MAHDIM_03190 or MAHDIM_04635 | -
3-oxoacyl-[acyl-carrier-protein] synthase (n-C12:1) | H+ + Malonyl-acyl-carrierprotein- + cis-dec-3-enoyl-[acyl-carrier protein] -> CO2 + ACP + 3-oxo-cis-dodec-5-enoyl-[acyl-carrier protein] | cytosol | 2.3.1.179, 2.3.1.41 | MAHDIM_04625 | -
3-oxoacyl-[acyl-carrier-protein] synthase (n-C14:1) | H+ + Malonyl-acyl-carrierprotein- + cis-dodec-5-enoyl-[acyl-carrier protein] -> CO2 + ACP + 3-oxo-cis-myristol-7-eoyl-[acyl-carrier protein] | cytosol | 2.3.1.179, 2.3.1.41 | MAHDIM_04625 | -
3-oxoacyl-[acyl-carrier-protein] synthase (n-C16:1) | H+ + Malonyl-acyl-carrierprotein- + Tetradecenoyl-ACP -> CO2 + ACP + 3-oxo-cis-palm-9-eoyl-[acyl-carrier protein] | cytosol | 2.3.1.179, 2.3.1.41 | MAHDIM_04625 | -
3-oxoacyl-[acyl-carrier-protein] synthase (n-C18:1) | H+ + Malonyl-acyl-carrierprotein- + Hexadecenoyl-ACP -> CO2 + ACP + 3-oxo-cis-vacc-11-enoyl-[acyl-carrier protein] | cytosol | 2.3.1.179, 2.3.1.41 | MAHDIM_04625 | -
b-ketoacyl synthetase (Iso-C14:0) | 12 H+ + 8 NADPH + 4 Malonyl-acyl-carrierprotein- + Iso-C6:0 ACP -> 4 H2O + 4 CO2 + 8 NADP + 4 ACP + Iso-C14:0 ACP | cytosol | 2.3.1.179, 2.3.1.41 | MAHDIM_04625 | -
b-ketoacyl synthetase (Iso-C15:0) | 12 H+ + 8 NADPH + 4 Malonyl-acyl-carrierprotein- + Iso-C7:0 ACP -> 4 H2O + 4 CO2 + 8 NADP + 4 ACP + iso-C15:0 ACP | cytosol | 2.3.1.179, 2.3.1.41 | MAHDIM_04625 | -
b-ketoacyl synthetase (C15:0) | 15 H+ + 10 NADPH + 5 Malonyl-acyl-carrierprotein- + Fatty Acid (n-C5:0 ACP) -> 5 H2O + 5 CO2 + 10 NADP + 5 ACP + pentadecanoyl-ACP (n-C15:0ACP) | cytosol | 2.3.1.179, 2.3.1.41 | MAHDIM_04625 | -
b-ketoacyl synthetase (Iso-C16:0) | 15 H+ + 10 NADPH + 5 Malonyl-acyl-carrierprotein- + Iso-C6:0 ACP -> 5 H2O + 5 CO2 + 10 NADP + 5 ACP + Iso-C16:0 ACP | cytosol | 2.3.1.179, 2.3.1.41 | MAHDIM_04625 | -
b-ketoacyl synthetase (C17:0) | 18 H+ + 12 NADPH + 6 Malonyl-acyl-carrierprotein- + Fatty Acid (n-C5:0 ACP) -> 6 H2O + 6 CO2 + 12 NADP + 6 ACP + heptadecanoyl-ACP (n-C17:0ACP) | cytosol | 2.3.1.179, 2.3.1.41 | MAHDIM_04625 | -
MALONYL-ACPDECARBOX-RXN | H+ + Malonyl-acyl-carrierprotein- -> CO2 + Acetyl-ACP | cytosol | 2.3.1.179, 2.3.1.41 | MAHDIM_04625 | -
Acyl-[acyl-carrier-protein]:malonyl-[acyl-carrier-protein] C-acyltransferase (decarboxylating) | H+ + Malonyl-acyl-carrierprotein- + Acetyl-ACP -> CO2 + Acetoacetyl-ACP + ACP | cytosol | 2.3.1.180 | MAHDIM_04390 or MAHDIM_04605 or MAHDIM_04625 | -